De Novo Triacylglycerol Biosynthesis TG(22:0/18:3(6Z,9Z,12Z)/20:5(5Z,8Z,11Z,14Z,17Z)) (PW135899)

Organism: Mus musculus
Category: Metabolic
Propagated by homology from PW020724

Description:
A triglyceride (TG, triacylglycerol, TAG, or triacylglyceride) is an ester derived from glycerol and three fatty acids. Triglycerides are the main constituents of body fat in humans and other animals, as well as vegetable fat. They are also present in the blood to enable the bidirectional transference of adipose fat and blood glucose from the liver, and are a major component of human skin oils. (Wikipedia) De novo biosynthesis of triglycerides is also known as the phosphatidic acid pathway, and it is mainly associated with the liver and adipose tissue. All membrane-localized enzymes are coloured dark green in the image. First, dihydroxyacetone phosphate (or glycerone phosphate) from glycolysis is used by the cytosolic enzyme glycerol-3-phosphate dehydrogenase [NAD(+)] to synthesize sn-glycerol 3-phosphate. Second, the mitochondrial outer membrane enzyme glycerol-3-phosphate acyltransferase esterifies an acyl-group to the sn-1 position of sn-glycerol 3-phosphate to form 1-acyl-sn-glycerol 3-phosphate (lysophosphatidic acid or LPA). The next three steps are localized to the endoplasmic reticulum membrane. The enzyme 1-acyl-sn-glycerol-3-phosphate acyltransferase converts LPA into phosphatidic acid (1,2-diacyl-sn-glycerol 3-phosphate) by esterifying an acyl-group to the sn-2 position of the glycerol backbone. Next, magnesium-dependent phosphatidate phosphatase catalyzes the conversion of phosphatidic acid into diacylglycerol. Last, the enzyme diacylglycerol O-acyltransferase synthesizes triacylglycerol from diacylglycerol and a fatty acyl-CoA.

Reactions among these elements:
1. Dihydroxyacetone phosphate + NADH => Glycerol 3-phosphate + NAD; catalyst: Glycerol-3-phosphate dehydrogenase [NAD(+)], cytoplasmic (Gpd1)
2. Docosanoyl-CoA + Glycerol 3-phosphate => Coenzyme A + LysoPA(22:0/0:0); catalyst: Glycerol-3-phosphate acyltransferase (Gpam)
3. LysoPA(22:0/0:0) + γ-Linolenoyl-CoA => Coenzyme A + PA(22:0/18:3(6Z,9Z,12Z)); catalyst: 1-Acyl-sn-glycerol-3-phosphate acyltransferase
4. PA(22:0/18:3(6Z,9Z,12Z)) + Water => DG(22:0/18:3(6Z,9Z,12Z)/0:0) + Phosphate; catalyst: Phosphatidate phosphatase
5. DG(22:0/18:3(6Z,9Z,12Z)/0:0) + Eicosapentaenoyl-CoA => TG(22:0/18:3(6Z,9Z,12Z)/20:5(5Z,8Z,11Z,14Z,17Z)) + Coenzyme A; catalyst: Diacylglycerol O-acyltransferase

Proteins:
Glycerol-3-phosphate dehydrogenase [NAD(+)], cytoplasmic (Gpd1, P13707)

Metabolites:
Coenzyme A; DG(22:0/18:3(6Z,9Z,12Z)/0:0); Dihydroxyacetone phosphate; Docosanoyl-CoA; Eicosapentaenoyl-CoA; Glycerol 3-phosphate; Hydrogen Ion; LysoPA(22:0/0:0); NAD; NADH; PA(22:0/18:3(6Z,9Z,12Z)); Phosphate; TG(22:0/18:3(6Z,9Z,12Z)/20:5(5Z,8Z,11Z,14Z,17Z)); Water; γ-Linolenoyl-CoA